One subsystem of Mada106 (Talon-Jost/SynCom), a genome-scale metabolic model of an organism or community that the file does not name: 10 reactions and 11 genes.

reaction | equation | compartment | EC | gene rule | PMID
carbonate hydro-lyase (carbon-dioxide-forming) | H+ + H2CO3 <-> H2O + CO2 | cytosol | 4.2.1.1 | (gnl_DSMZ_unitig_0_quiver_consensus_2633493_2634593 or gnl_DSMZ_unitig_0_quiver_consensus_443955_445172) and gnl_DSMZ_unitig_0_quiver_consensus_449852_450781 | -
(3S)-citramalyl-CoA pyruvate-lyase (acetyl-CoA-forming) | L-Citramalyl-CoA <-> H+ + Pyruvate + Acetyl-CoA | cytosol | 4.1.3.25 | gnl_DSMZ_unitig_0_quiver_consensus_687072_688127 | -
(3S)-3-carboxy-3-hydroxypropanoyl-CoA glyoxylate-lyase (acetyl-CoA-forming) | Malyl-CoA <-> Glyoxalate + Acetyl-CoA | cytosol | 4.1.3.24 | gnl_DSMZ_unitig_0_quiver_consensus_687072_688127 | -
Acetyl-CoA carbon-dioxide ligase | Acetyl-CoA + carboxybiotin -> Malonyl-CoA + BIOT | cytosol | 2.1.3.15 | - | -
3-oxopropanoate:NADP+ oxidoreductase (CoA-malonylating) | NADP + CoA + 3-Oxopropanoate <-> H+ + NADPH + Malonyl-CoA | cytosol | 1.2.1.18 | gnl_DSMZ_unitig_0_quiver_consensus_3193474_3192038 | -
Acetyl-CoA:carbon-dioxide ligase (ADP-forming) | Acetyl-CoA + Carboxybiotin-carboxyl-carrier protein -> Malonyl-CoA + Holo-[carboxylase] | cytosol | 2.1.3.15 | - | -
biotin-carboxyl-carrier-protein:carbon-dioxide ligase (ADP-forming) | ATP + H2CO3 + Holo-[carboxylase] -> Phosphate + H+ + ADP + Carboxybiotin-carboxyl-carrier protein | cytosol | 6.3.4.14 | gnl_DSMZ_unitig_0_quiver_consensus_1919650_1921029 or gnl_DSMZ_unitig_0_quiver_consensus_2337352_2339112 or gnl_DSMZ_unitig_0_quiver_consensus_508565_511753 | -
L-erythro-3-Methylmalyl-CoA glyoxylate-lyase (propanoyl-CoA-forming) | H+ + Glyoxalate + Propionyl-CoA <-> L-erythro-3-Methylmalyl-CoA | cytosol | 4.1.3.24 | gnl_DSMZ_unitig_0_quiver_consensus_687072_688127 | -
rxn03440 | L-erythro-3-Methylmalyl-CoA <-> H2O + Mesaconyl-CoA | cytosol | 4.2.1.148 | gnl_DSMZ_unitig_0_quiver_consensus_698274_697234 | -
3-Hydroxypropionyl-CoA hydro-lyase | 3-Hydroxypropanoyl-CoA <-> H2O + Acrylyl-CoA | cytosol | 4.2.1.17 | gnl_DSMZ_unitig_0_quiver_consensus_41105_43258 or gnl_DSMZ_unitig_0_quiver_consensus_695741_694884 | -

Genes: gnl_DSMZ_unitig_0_quiver_consensus_2633493_2634593, gnl_DSMZ_unitig_0_quiver_consensus_443955_445172, gnl_DSMZ_unitig_0_quiver_consensus_449852_450781, gnl_DSMZ_unitig_0_quiver_consensus_687072_688127, gnl_DSMZ_unitig_0_quiver_consensus_3193474_3192038, gnl_DSMZ_unitig_0_quiver_consensus_41105_43258, gnl_DSMZ_unitig_0_quiver_consensus_695741_694884, gnl_DSMZ_unitig_0_quiver_consensus_698274_697234, gnl_DSMZ_unitig_0_quiver_consensus_1919650_1921029, gnl_DSMZ_unitig_0_quiver_consensus_2337352_2339112, gnl_DSMZ_unitig_0_quiver_consensus_508565_511753

Subsystem: glyoxylate assimilation